One subsystem of Model Exported from COBRA Toolbox (LucianaMartins26/DielModels), a genome-scale metabolic model of Arabidopsis thaliana: 35 reactions and 28 genes.

- 2 Acetyl-CoA Day <-> Acetoacetyl-CoA Day + CoA_c Day in the unknownCompartment3 Day. acetyl-CoA C-acyltransferase, putative / 3-ketoacyl-CoA thiolase, putative (EC 2.3.1.16, 2.3.1.9), encoded by PKT4 [AT1G04710] or PKT3 [AT2G33150] or ACAT2 [AT5G48230] or KAT5 [AT5G48880].
- 2 Acetyl-CoA Day <-> Acetoacetyl-CoA Day + CoA_m Day in the unknownCompartment5 Day. acetyl-CoA C-acyltransferase, putative / 3-ketoacyl-CoA thiolase, putative (EC 2.3.1.9), encoded by ACAT2 [AT5G48230].
- 2 Acetyl-CoA Day <-> Acetoacetyl-CoA Day + CoA Day in the unknownCompartment6 Day. acetyl-CoA C-acyltransferase, putative / 3-ketoacyl-CoA thiolase, putative (EC 2.3.1.9), encoded by ACAT2 [AT5G48230].
- 2 Acetyl-CoA Day <-> Acetoacetyl-CoA Day + CoA_x Day in the unknownCompartment8 Day. acetyl-CoA C-acyltransferase, putative / 3-ketoacyl-CoA thiolase, putative (EC 2.3.1.9), encoded by ACAT2 [AT5G48230].
- (S)-3-Hydroxybutanoyl-CoA Day + NAD+_x Day <-> Acetoacetyl-CoA Day + NADH_x Day in the unknownCompartment8 Day. 3-hydroxyacyl-CoA dehydrogenase (EC 1.1.1.35), encoded by MFP2 [AT3G06860] or AIM1 [AT4G29010].
- (S)-3-Hydroxyhexadecanoyl-CoA Day + NAD+_x Day <-> 3-Oxopalmitoyl-CoA Day + NADH_x Day in the unknownCompartment8 Day. 3-hydroxyacyl-CoA dehydrogenase (EC 1.1.1.211), encoded by MFP2 [AT3G06860] or AIM1 [AT4G29010].
- Acetyl-CoA Day + Tetradecanoyl-CoA Day <-> 3-Oxopalmitoyl-CoA Day + CoA_x Day in the unknownCompartment8 Day. acetyl-CoA C-acyltransferase, putative / 3-ketoacyl-CoA thiolase, putative (EC 2.3.1.155), no gene assigned.
- Acetyl-CoA Day + Butanoyl-CoA Day <-> 3-Oxohexanoyl-CoA Day + CoA_x Day in the unknownCompartment8 Day. acetyl-CoA C-acyltransferase, putative / 3-ketoacyl-CoA thiolase, putative (EC 2.3.1.16, 2.3.1.9), encoded by PKT4 [AT1G04710] or PKT3 [AT2G33150] or ACAT2 [AT5G48230] or KAT5 [AT5G48880].
- (S)-Hydroxyhexanoyl-CoA Day + NAD+_x Day <-> 3-Oxohexanoyl-CoA Day + NADH_x Day in the unknownCompartment8 Day. 3-hydroxyacyl-CoA dehydrogenase (EC 1.1.1.211), encoded by MFP2 [AT3G06860] or AIM1 [AT4G29010].
- (S)-3-Hydroxytetradecanoyl-CoA Day + NAD+_x Day <-> 3-Oxotetradecanoyl-CoA Day + NADH_x Day in the unknownCompartment8 Day. 3-hydroxyacyl-CoA dehydrogenase (EC 1.1.1.211), encoded by MFP2 [AT3G06860] or AIM1 [AT4G29010].
- Acetyl-CoA Day + Lauroyl-CoA Day <-> 3-Oxotetradecanoyl-CoA Day + CoA_x Day in the unknownCompartment8 Day. acetyl-CoA C-acyltransferase, putative / 3-ketoacyl-CoA thiolase, putative (EC 2.3.1.16), encoded by PKT4 [AT1G04710] or PKT3 [AT2G33150] or KAT5 [AT5G48880].
- ATP_x Day + CoA_x Day + Hexadecanoic acid_x Day <-> AMP_x Day + Palmitoyl-CoA Day + Pyrophosphate_x Day in the unknownCompartment8 Day. long-chain-fatty-acid--CoA ligase / long-chain acyl-CoA synthetase (LACS6) (EC 6.2.1.3), encoded by LACS2 [AT1G49430] or LACS3 [AT1G64400] or LACS9 [AT1G77590] or LACS6 [AT3G05970] or AT4G11030 or AAE15 [AT4G14070] or LACS4 [AT4G23850] or LACS7 [AT5G27600].
- Oxygen_x Day + Palmitoyl-CoA Day -> H2O2_x Day + trans-Hexadec-2-enoyl-CoA Day in the unknownCompartment8 Day. acyl-CoA oxidase (EC 1.3.99.-, 1.3.99.13), encoded by DET2 [AT2G38050].
- (S)-3-Hydroxyhexadecanoyl-CoA Day <-> H2O_x Day + trans-Hexadec-2-enoyl-CoA Day in the unknownCompartment8 Day. enoyl-CoA hydratase/isomerase family protein (EC 4.2.1.74), no gene assigned.
- Crotonoyl-CoA Day + H2O_x Day <-> (S)-3-Hydroxybutanoyl-CoA Day in the unknownCompartment8 Day. enoyl-CoA hydratase/isomerase family protein (EC 4.2.1.17), encoded by MFP2 [AT3G06860] or ECHIA [AT4G16210] or AT4G16800 or AIM1 [AT4G29010].
- (S)-3-Hydroxydodecanoyl-CoA Day <-> 2-trans-Dodecenoyl-CoA Day + H2O_x Day in the unknownCompartment8 Day. enoyl-CoA hydratase/isomerase family protein (EC 4.2.1.74), no gene assigned.
- (S)-3-Hydroxytetradecanoyl-CoA Day <-> H2O_x Day + trans-Tetradec-2-enoyl-CoA Day in the unknownCompartment8 Day. enoyl-CoA hydratase/isomerase family protein (EC 4.2.1.74), no gene assigned.
- (S)-Hydroxydecanoyl-CoA Day <-> H2O_x Day + trans-Dec-2-enoyl-CoA Day in the unknownCompartment8 Day. enoyl-CoA hydratase/isomerase family protein (EC 4.2.1.74), no gene assigned.
- (S)-Hydroxyoctanoyl-CoA Day <-> H2O_x Day + trans-Oct-2-enoyl-CoA Day in the unknownCompartment8 Day. enoyl-CoA hydratase/isomerase family protein (EC 4.2.1.74), no gene assigned.
- (S)-Hydroxyhexanoyl-CoA Day <-> H2O_x Day + trans-Hex-2-enoyl-CoA Day in the unknownCompartment8 Day. enoyl-CoA hydratase/isomerase family protein (EC 4.2.1.74), no gene assigned.
- Acetyl-CoA Day + Octanoyl-CoA Day <-> 3-Oxodecanoyl-CoA Day + CoA_x Day in the unknownCompartment8 Day. acetyl-CoA C-acyltransferase, putative / 3-ketoacyl-CoA thiolase, putative (EC 2.3.1.16), encoded by PKT4 [AT1G04710] or PKT3 [AT2G33150] or KAT5 [AT5G48880].
- (S)-Hydroxydecanoyl-CoA Day + NAD+_x Day <-> 3-Oxodecanoyl-CoA Day + NADH_x Day in the unknownCompartment8 Day. 3-hydroxyacyl-CoA dehydrogenase (EC 1.1.1.211), encoded by MFP2 [AT3G06860] or AIM1 [AT4G29010].
- (S)-3-Hydroxydodecanoyl-CoA Day + NAD+_x Day <-> 3-Oxododecanoyl-CoA Day + NADH_x Day in the unknownCompartment8 Day. 3-hydroxyacyl-CoA dehydrogenase (EC 1.1.1.211), encoded by MFP2 [AT3G06860] or AIM1 [AT4G29010].
- Acetyl-CoA Day + Decanoyl-CoA Day <-> 3-Oxododecanoyl-CoA Day + CoA_x Day in the unknownCompartment8 Day. acetyl-CoA C-acyltransferase, putative / 3-ketoacyl-CoA thiolase, putative (EC 2.3.1.16), encoded by PKT4 [AT1G04710] or PKT3 [AT2G33150] or KAT5 [AT5G48880].
- Acetyl-CoA Day + Hexanoyl-CoA Day <-> 3-Oxooctanoyl-CoA Day + CoA_x Day in the unknownCompartment8 Day. acetyl-CoA C-acyltransferase, putative / 3-ketoacyl-CoA thiolase, putative (EC 2.3.1.16), encoded by PKT4 [AT1G04710] or PKT3 [AT2G33150] or KAT5 [AT5G48880].
- (S)-Hydroxyoctanoyl-CoA Day + NAD+_x Day <-> 3-Oxooctanoyl-CoA Day + NADH_x Day in the unknownCompartment8 Day. 3-hydroxyacyl-CoA dehydrogenase (EC 1.1.1.211), encoded by MFP2 [AT3G06860] or AIM1 [AT4G29010].
- Butanoyl-CoA Day + Oxygen_x Day -> Crotonoyl-CoA Day + H2O2_x Day in the unknownCompartment8 Day. acyl-CoA oxidase, putative (EC 1.3.3.6, 1.3.99.3), encoded by ACX3 [AT1G06290] or ACX6 [AT1G06310] or ACX5 [AT2G35690] or IBR3 [AT3G06810] or ACX4 [AT3G51840] or ACX1 [AT4G16760] or ACX2 [AT5G65110].
- FAD Day + Glutaryl-CoA Day -> CO2_c Day + Crotonoyl-CoA Day + FADH2 Day in the unknownCompartment3 Day. short-chain acyl-CoA oxidase (EC 1.3.99.7), no gene assigned.
- Octanoyl-CoA Day + Oxygen_x Day -> H2O2_x Day + trans-Oct-2-enoyl-CoA Day in the unknownCompartment8 Day. acyl-CoA oxidase, putative (EC 1.3.3.6, 1.3.99.3), encoded by ACX3 [AT1G06290] or ACX6 [AT1G06310] or ACX5 [AT2G35690] or IBR3 [AT3G06810] or ACX4 [AT3G51840] or ACX1 [AT4G16760] or ACX2 [AT5G65110].
- Lauroyl-CoA Day + Oxygen_x Day -> 2-trans-Dodecenoyl-CoA Day + H2O2_x Day in the unknownCompartment8 Day. acyl-CoA oxidase, putative (EC 1.3.3.6, 1.3.99.3), encoded by ACX3 [AT1G06290] or ACX6 [AT1G06310] or ACX5 [AT2G35690] or IBR3 [AT3G06810] or ACX4 [AT3G51840] or ACX1 [AT4G16760] or ACX2 [AT5G65110].
- Oxygen_x Day + Tetradecanoyl-CoA Day -> H2O2_x Day + trans-Tetradec-2-enoyl-CoA Day in the unknownCompartment8 Day. acyl-CoA oxidase, putative (EC 1.3.3.6, 1.3.99.3), encoded by ACX3 [AT1G06290] or ACX6 [AT1G06310] or ACX5 [AT2G35690] or IBR3 [AT3G06810] or ACX4 [AT3G51840] or ACX1 [AT4G16760] or ACX2 [AT5G65110].
- Hexanoyl-CoA Day + Oxygen_x Day -> H2O2_x Day + trans-Hex-2-enoyl-CoA Day in the unknownCompartment8 Day. acyl-CoA oxidase, putative (EC 1.3.3.6, 1.3.99.3), encoded by ACX3 [AT1G06290] or ACX6 [AT1G06310] or ACX5 [AT2G35690] or IBR3 [AT3G06810] or ACX4 [AT3G51840] or ACX1 [AT4G16760] or ACX2 [AT5G65110].
- Decanoyl-CoA Day + Oxygen_x Day -> H2O2_x Day + trans-Dec-2-enoyl-CoA Day in the unknownCompartment8 Day. acyl-CoA oxidase, putative (EC 1.3.3.6, 1.3.99.3), encoded by ACX3 [AT1G06290] or ACX6 [AT1G06310] or ACX5 [AT2G35690] or IBR3 [AT3G06810] or ACX4 [AT3G51840] or ACX1 [AT4G16760] or ACX2 [AT5G65110].
- NAD+ Day + Primary alcohol Day <-> Aldehyde Day + H+_c Day + NADH Day in the unknownCompartment3 Day. alcohol dehydrogenase, putative (EC 1.1.1.71), no gene assigned.
- Fatty acid Day + NADH Day -> Aldehyde Day + H2O_c Day + NAD+ Day in the unknownCompartment3 Day. aldehyde dehydrogenase, mitochondrial (ALDH3) (EC 1.2.1.3), encoded by ALDH2B7 [AT1G23800] or ALDH7B4 [AT1G54100] or ALDH2B4 [AT3G48000] or ALDH3I1 [AT4G34240].

Genes: PKT4, PKT3, ACAT2, KAT5, ALDH2B7, ALDH7B4, ALDH2B4, ALDH3I1, ACX3, ACX6, ACX5, IBR3, ACX4, ACX1, ACX2, DET2, LACS2, LACS3, LACS9, LACS6, AT4G11030, AAE15, LACS4, LACS7, MFP2, ECHIA, AT4G16800, AIM1

Subsystem: Fatty acid metabolism